EMBL GEMs Prevotella disiens JCM 6334 ATCC 29426: Anaplerotic Reactions
Organism: Prevotella disiens JCM 6334 ATCC 29426
5 reactions and 3 genes.
The model file names no subsystems; reactions are grouped by the subsystem or pathway that their identifiers have in BiGG, VMH, KEGG or MetaCyc, so a group may be only a fragment of its pathway.

- Acetyl-CoA + Glyoxylate + H2O → CoA + H+ + L-Malate in the cytosol. Malate synthase (EC 2.3.3.9), no gene assigned.
- L-Malate + NADP+ → CO2 + NADPH + Pyruvate in the cytosol. Malic enzyme (NADP) (EC 1.1.1.40), encoded by DYI03_RS06035.
- H2O + Diphosphate → H+ + 2 Phosphate in the cytosol. Inorganic diphosphatase (EC 3.6.1.1), encoded by surE.
- H2O + Inorganic triphosphate → H+ + Phosphate + Diphosphate in the cytosol. Inorganic triphosphatase (EC 3.6.1.25), encoded by surE.
- ATP + Oxaloacetate → ADP + CO2 + Phosphoenolpyruvate in the cytosol. Phosphoenolpyruvate carboxykinase (EC 4.1.1.49), encoded by pckA.

Genes: DYI03_RS06035, surE, pckA